Nitrotoluene degradation - Serratia marcescens SM39
KEGG pathway smar00633
Organism: Serratia marcescens SM39 (Prokaryotes > Bacteria > Enterobacteria > Serratia)
Projected from a reference pathway through KEGG orthologs, so not all of it need apply to this organism.
Class: Metabolism > Xenobiotics biodegradation and metabolism

Reactions:
Trinitrotoluene => 4-Hydroxylamino-2,6-dinitrotoluene. Trinitrotoluene + 2 NADPH + 2 H+ <=> 4-Hydroxylamino-2,6-dinitrotoluene + 2 NADP+ + H2O (R08014, EC 1.-.-.-). Catalysed by N-ethylmaleimide reductase: nemA (SM39_1666).
Trinitrotoluene => 4-Hydroxylamino-2,6-dinitrotoluene. Trinitrotoluene + 2 NADH + 2 H+ <=> 4-Hydroxylamino-2,6-dinitrotoluene + 2 NAD+ + H2O (R08017, EC 1.-.-.-). Catalysed by N-ethylmaleimide reductase: nemA.
Trinitrotoluene => 2-Hydroxylamino-4,6-dinitrotoluene. Trinitrotoluene + 2 NADH + 2 H+ <=> 2-Hydroxylamino-4,6-dinitrotoluene + 2 NAD+ + H2O (R08042, EC 1.-.-.-). Catalysed by N-ethylmaleimide reductase: nemA.
